Nucleotide excision repair - Bacillus velezensis NAU-B3
KEGG pathway bamb03420
Organism: Bacillus velezensis NAU-B3 (Prokaryotes > Bacteria > Bacilli > Bacillus)
Genes are placed on KEGG's reference pathway by orthology. The organism may not use every step.
Class: Genetic Information Processing > Replication and repair

Genes:
- mfd (BAPNAU_0055): transcription-repair coupling factor (superfamily II helicase) [K03723; EC 5.6.2.4]
- uvrA (BAPNAU_3420): UvrABC system protein A UvrA protein [K03701]
- uvrB (BAPNAU_3421): UvrABC system protein B Protein uvrB [K03702]
- uvrC (BAPNAU_0998): UvrABC system protein C Protein uvrC [K03703]
- pcrA (BAPNAU_0628): ATP-dependent DNA helicase [K03657; EC 5.6.2.4]
- yjcD (BAPNAU_2610): DNA helicase II / ATP-dependent DNA helicase [K03657; EC 5.6.2.4]
- yvgS (BAPNAU_3259): DNA helicase II / ATP-dependent DNA helicase PcrA [K03657; EC 5.6.2.4]
- polA (BAPNAU_0940): DNA polymerase I [K02335; EC 2.7.7.7]
- ligA (BAPNAU_0629): NAD-dependent DNA ligase LigA [K01972; EC 6.5.1.2]
